Path2Models BMID000000141678: Reactions with no subsystem (part 4 of 6)
Organism: Rhodopseudomonas palustris (strain DX-1)
800 reactions and 641 genes.

reaction | equation | compartment | EC | gene rule | PMID
MNXR64085_i | H(+) + a cis,cis-delta11,29-3-oxo-C48:2-[acp] + NADPH ⇌ a cis,cis-delta11,29-3-hydroxy C48:2-[acp] + NADP(+) | intracellular | 1.1.1.100 | MetaCyc_GHQR_2384_MONOMER | -
MNXR64074_i | H(+) + a cis,cis-delta21,39-3-oxo-C58:2-[acp] + NADPH ⇌ a cis,cis-delta21,39-3-hydroxyC58:2-[acp] + NADP(+) | intracellular | 1.1.1.100 | MetaCyc_GHQR_2384_MONOMER | -
MNXR64040_i | H(+) + a cis,cis-delta7,19-3-oxo-C38:2-[acp] + NADPH ⇌ a cis,cis-delta7,19-3-hydroxyC38:2-[acp] + NADP(+) | intracellular | 1.1.1.100 | MetaCyc_GHQR_2384_MONOMER | -
MNXR21510_i | H(+) + a 3-oxo-pimelyl-[acp] methyl ester + NADPH ⇌ a 3R-hydroxypimelyl-[acp] methyl ester + NADP(+) | intracellular | 1.1.1.100 | MetaCyc_GHQR_2384_MONOMER | -
MNXR21511_i | a 3R-hydroxypimelyl-[acp] methyl ester ⇌ an enoylpimelyl-[acp] methyl ester + H2O | intracellular | 4.2.1.59 | - | -
RXN-14023 | glycolaldehyde + H(+) + NADPH ⇌ ethylene glycol + NADP(+) | intracellular | - | MetaCyc_GHQR_112_MONOMER or MetaCyc_GHQR_602_MONOMER or MetaCyc_GHQR_3417_MONOMER or MetaCyc_GHQR_3882_MONOMER | -
MNXR19616_i | H(+) + NADPH + a 3-oxoacyl-[acp] ⇌ NADP(+) + a (3R)-3-hydroxyacyl-[acyl-carrier protein] | intracellular | 1.1.1.100 | MetaCyc_GHQR_2384_MONOMER | -
MNXR19611_i | H2O + a trans-2-enoyl-[acyl-carrier protein] ⇌ a (3R)-3-hydroxyacyl-[acyl-carrier protein] | intracellular | 4.2.1.59 | MetaCyc_GHQR_2627_MONOMER | -
MNXR62516_i | H(+) + H(+) + apo-4'-lycopenoate + NADPH ⇌ apo-4'-lycopenal + H2O + NADP(+) | intracellular | 1.2.1.- | MetaCyc_GHQR_112_MONOMER or MetaCyc_GHQR_602_MONOMER or MetaCyc_GHQR_3417_MONOMER or MetaCyc_GHQR_3882_MONOMER | -
MNXR21848_i | all-trans-3,4-didehydrolycopene ⇌ apo-4'-lycopenal | intracellular | - | MetaCyc_GHQR_1392_MONOMER | -
MNXR64024_i | H(+) + a cis,cis-delta5,23-3-oxo-C42:2-[acp] + NADPH ⇌ a cis,cis-delta5,23-3-hydroxyC42:2-[acp] + NADP(+) | intracellular | 1.1.1.100 | MetaCyc_GHQR_2384_MONOMER | -
MNXR64017_i | H(+) + a cis,cis-delta15,33-3-oxo-C52:2-[acp] + NADPH ⇌ a cis,cis-delta15,33-3-hydroxy C52:2-[acp] + NADP(+) | intracellular | 1.1.1.100 | MetaCyc_GHQR_2384_MONOMER | -
MNXR64080_i | H(+) + a cis-delta5-3-oxo-C24:1-[acp] + NADPH ⇌ a cis-delta5-3-hydroxyC24:1-[acp] + NADP(+) | intracellular | 1.1.1.100 | - | -
MNXR64056_i | H(+) + a cis,cis-delta7,25-3-oxo-C44:2-[acp] + NADPH ⇌ a cis,cis-delta7,25-3-hydroxyC44:2-[acp] + NADP(+) | intracellular | 1.1.1.100 | MetaCyc_GHQR_2384_MONOMER | -
MNXR62742_i | H(+) + NADPH + a 3-oxo-docosapentaenoyl [acp] ⇌ NADP(+) + 3R-hydroxy-docosapentaenoyl [acp] | intracellular | 1.1.1.100 | - | -
MNXR20969_i | H(+) + a 3-oxo-cis-Δ9-hexadecenoyl-[acp] + NADPH ⇌ a 3R-hydroxy cis Δ9-hexadecenoyl-[acp] + NADP(+) | intracellular | 1.1.1.100 | - | -
MNXR20970_i | a 3R-hydroxy cis Δ9-hexadecenoyl-[acp] ⇌ a trans-Δ3-cis-Δ9-hexadecenoyl-[acp] + H2O | intracellular | 4.2.1.59 | - | -
MNXR23864_i | H(+) + NADPH + a 3-oxo-hexanoyl-[acp] ⇌ an (R)-3-hydroxyhexanoyl-[acp] + NADP(+) | intracellular | 1.1.1.100 | - | -
MNXR23865_i | H2O + a trans hex-2-enoyl-[acp] ⇌ an (R)-3-hydroxyhexanoyl-[acp] | intracellular | 4.2.1.59 | - | -
MNXR64086_i | H(+) + a cis-delta17-3-oxo-C36:1-[acp] + NADPH ⇌ a cis-delta17-3-hydroxyC36:1-[acp] + NADP(+) | intracellular | 1.1.1.100 | - | -
MNXR62733_i | H(+) + NADPH + 3-oxo-eicosatrienoyl-CoA ⇌ NADP(+) + 3-hydroxy-eicosatrienoyl-CoA | intracellular | 1.1.1.100 | MetaCyc_GHQR_2384_MONOMER | -
MNXR23861_i | H(+) + NADPH + an acetoacetyl-[acp] ⇌ NADP(+) + a (R)-3-hydroxybutanoyl-[acp] | intracellular | 1.1.1.100 | MetaCyc_GHQR_2384_MONOMER | -
MNXR62131_i | H(+) + 5'-S-methyl-5'-thioadenosine + HAI-1 + holo-[acyl-carrier protein] ⇌ S-adenosyl-L-methionine + a (R)-3-hydroxybutanoyl-[acp] | intracellular | 2.3.1.184 | - | -
MNXR20006_i | H2O + a crotonyl-[acp] ⇌ a (R)-3-hydroxybutanoyl-[acp] | intracellular | 4.2.1.59 | - | -
MNXR59168_i: S-adenosyl-L-methionine:tRNA 5-methylaminomethyl-2-thiouridine methyltransferase | H(+) + S-adenosyl-L-homocysteine + tRNA containing 5-methylaminomethyl-2-thiouridylate ⇌ S-adenosyl-L-methionine + a tRNA containing 5-aminomethyl-2-thiouridine | intracellular | 2.1.1.61 | MetaCyc_GHQR_4195_MONOMER | -
MNXR23725_i | H(+) + S-adenosyl-L-homocysteine + ubiquinol-10 ⇌ S-adenosyl-L-methionine + 3-demethylubiquinol-10 | intracellular | 2.1.1.64 | MetaCyc_GHQR_693_MONOMER | -
MNXR1632_i | H(+) + S-adenosyl-L-homocysteine + ubiquinol-8 ⇌ S-adenosyl-L-methionine + 3-demethylubiquinol-8 | intracellular | 2.1.1.64 | MetaCyc_GHQR_693_MONOMER | -
MNXR49860_i | H(+) + S-adenosyl-L-homocysteine + 5'-deoxyadenosine + L-methionine zwitterion + an unsulfurated sulfur acceptor + 2-methylthio-N-6-isopentyl adenosine-37 tRNA ⇌ 2 S-adenosyl-L-methionine + N-6-isopentyl adenosine-37 tRNA + S-sulfanyl-[acceptor] | intracellular | 2.8.1.- | MetaCyc_GHQR_425_MONOMER | -
MNXR49618_i | an L-cysteine desulfurase + S-sulfanyl-[acceptor] ⇌ an [L-cysteine desulfurase]-S-sulfanyl-L-cysteine + a sulfur acceptor | intracellular | - | MetaCyc_GHQR_3086_MONOMER or MetaCyc_GHQR_4135_MONOMER or MetaCyc_GHQR_3090_MONOMER or MetaCyc_GHQR_4845_MONOMER | -
MNXR24160_i | L-cysteine zwitterion + an L-cysteine desulfurase ⇌ L-alanine zwitterion + an [L-cysteine desulfurase]-S-sulfanyl-L-cysteine | intracellular | 2.8.1.7 | MetaCyc_GHQR_3086_MONOMER or MetaCyc_GHQR_4135_MONOMER or MetaCyc_GHQR_3090_MONOMER or MetaCyc_GHQR_4845_MONOMER | -
MNXR22265_i | AMP + an L-cysteine desulfurase + a thiocarboxy-adenylated-[ThiS-Protein] ⇌ an [L-cysteine desulfurase]-S-sulfanyl-L-cysteine + a carboxy-adenylated-[ThiS sulfur-carrier protein] | intracellular | - | - | -
MNXR22178_i | a carboxy-adenylated small subunit of molybdopterin synthase + an [L-cysteine desulfurase]-S-sulfanyl-L-cysteine ⇌ a thiocarboxylated small subunit of molybdopterin synthase + AMP + an L-cysteine desulfurase | intracellular | 2.8.1.11 | - | -
MNXR63500_i | 2 a small subunit of molybdopterin synthase + molybdopterin(3-) ⇌ 2 a thiocarboxylated small subunit of molybdopterin synthase + precursor Z + H2O | intracellular | 2.8.1.12 | MetaCyc_GHQR_1353_MONOMER | -
MNXR24016_i | a ThiI sulfur-carrier protein + AMP + a thiocarboxy-adenylated-[ThiS-Protein] ⇌ a [ThiI sulfur-carrier protein]-S-sulfanylcysteine + a carboxy-adenylated-[ThiS sulfur-carrier protein] | intracellular | - | - | -
MNXR49832_i | L-cysteine zwitterion + a [ThiI sulfur-carrier protein]-L-cysteine ⇌ a [ThiI sulfur-carrier protein]-S-sulfanylcysteine + L-alanine zwitterion | intracellular | 2.8.1.7 | MetaCyc_GHQR_3086_MONOMER or MetaCyc_GHQR_4135_MONOMER or MetaCyc_GHQR_3090_MONOMER or MetaCyc_GHQR_4845_MONOMER | -
MNXR62633_i | H(+) + L-cysteine zwitterion + a sulfur acceptor ⇌ L-alanine zwitterion + S-sulfanyl-[acceptor] | intracellular | 2.8.1.7 | MetaCyc_GHQR_3086_MONOMER or MetaCyc_GHQR_4135_MONOMER or MetaCyc_GHQR_3090_MONOMER or MetaCyc_GHQR_4845_MONOMER | -
MNXR49040_i | H(+) + biotin + 2 5'-deoxyadenosine + 2 L-methionine zwitterion + an unsulfurated sulfur acceptor ⇌ dethiobiotin(1-) + 2 S-adenosyl-L-methionine + S-sulfanyl-[acceptor] | intracellular | 2.8.1.6 | MetaCyc_GHQR_3509_MONOMER | -
MNXR23718_i | H(+) + ubiquinol-7 + S-adenosyl-L-homocysteine ⇌ S-adenosyl-L-methionine + 3-demethylubiquinol-7 | intracellular | 2.1.1.64 | - | -
MNXR35271_i | H(+) + S-adenosyl-L-homocysteine + ubiquinol-9 ⇌ S-adenosyl-L-methionine + 3-demethylubiquinol-9 | intracellular | 2.1.1.64 | - | -
MNXR5286_i | H(+) + 2 S-adenosyl-L-homocysteine + precorrin-2(7-) ⇌ 2 S-adenosyl-L-methionine + uroporphyrinogen III(8-) | intracellular | 2.1.1.107 | MetaCyc_GHQR_1712_MONOMER | -
MNXR13760_i | H(+) + S-adenosyl-L-homocysteine + ubiquinol-6 ⇌ S-adenosyl-L-methionine + 3-demethylubiquinol-6 | intracellular | 2.1.1.64 | MetaCyc_GHQR_693_MONOMER | -
MNXR57541_i | H(+) + S-adenosyl-L-homocysteine + N1-methylguanine9 in tRNA ⇌ guanine9 in tRNA + S-adenosyl-L-methionine | intracellular | 2.1.1.221 | MetaCyc_GHQR_400_MONOMER | -
MNXR57540_i | H(+) + S-adenosyl-L-homocysteine + N1-methylguanine37 in tRNA ⇌ guanine37 in tRNA + S-adenosyl-L-methionine | intracellular | 2.1.1.228 | MetaCyc_GHQR_400_MONOMER | -
MNXR19361_i | H(+) + S-adenosyl-L-homocysteine + a protein L-β-isoaspartate α-methyl ester ⇌ S-adenosyl-L-methionine + a [protein]-L-β-isoaspartate | intracellular | 2.1.1.77 | MetaCyc_GHQR_2926_MONOMER or MetaCyc_GHQR_217_MONOMER or MetaCyc_GHQR_2698_MONOMER | -
MNXR62126_i | H(+) + 5'-S-methyl-5'-thioadenosine + AAI + holo-[acyl-carrier protein] ⇌ S-adenosyl-L-methionine + a 3-oxo-octanoyl-[acp] | intracellular | 2.3.1.184 | MetaCyc_GHQR_590_MONOMER | -
MNXR63793_i | H(+) + a hexanoyl-[acp] + malonyl-CoA ⇌ CoA + CO(2) + a 3-oxo-octanoyl-[acp] | intracellular | 2.3.1.41 | MetaCyc_GHQR_268_MONOMER or MetaCyc_GHQR_2386_MONOMER or MetaCyc_GHQR_3537_MONOMER or MetaCyc_GHQR_3538_MONOMER or MetaCyc_GHQR_2798_MONOMER or MetaCyc_GHQR_4202_MONOMER | -
MNXR64084_i | a cis-delta15-C34:1-[acp] + a malonyl-[acp] ⇌ a cis-delta17-3-oxo-C36:1-[acp] + CO(2) + holo-[acyl-carrier protein] | intracellular | 2.3.1.41 | MetaCyc_GHQR_2798_MONOMER or MetaCyc_GHQR_4202_MONOMER | -
MNXR64009_i | a cis-delta17-C36:1-[acp] + a malonyl-[acp] ⇌ a cis-delta19-3-oxo-C38:1-[acp] + CO(2) + holo-[acyl-carrier protein] | intracellular | 2.3.1.41 | MetaCyc_GHQR_2798_MONOMER or MetaCyc_GHQR_4202_MONOMER | -
MNXR64020_i | a cis-delta11-3-oxo-C30:1-[acp] + CO(2) + holo-[acyl-carrier protein] ⇌ a cis-delta9-C28:1-[acp] + a malonyl-[acp] | intracellular | 2.3.1.41 | MetaCyc_GHQR_2798_MONOMER or MetaCyc_GHQR_4202_MONOMER | -
MNXR64045_i | a cis-delta5-C24:1-[acp] + a malonyl-[acp] ⇌ a cis-delta7-3-oxo-C26:1-[acp] + CO(2) + holo-[acyl-carrier protein] | intracellular | 2.3.1.41 | MetaCyc_GHQR_2798_MONOMER or MetaCyc_GHQR_4202_MONOMER | -
MNXR64034_i | a cis-delta11-C30:1-[acp] + a malonyl-[acp] ⇌ a cis-delta13-3-oxo-C32:1-[acp] + CO(2) + holo-[acyl-carrier protein] | intracellular | 2.3.1.41 | MetaCyc_GHQR_2798_MONOMER or MetaCyc_GHQR_4202_MONOMER | -
MNXR64047_i | a cis-delta13-C32:1-[acp] + a malonyl-[acp] ⇌ a cis-delta15-3-oxo-C34:1-[acp] + CO(2) + holo-[acyl-carrier protein] | intracellular | 2.3.1.41 | MetaCyc_GHQR_2798_MONOMER or MetaCyc_GHQR_4202_MONOMER | -
MNXR64038_i | a cis-docos-3-enoyl-[acp] + a malonyl-[acp] ⇌ a cis-delta5-3-oxo-C24:1-[acp] + CO(2) + holo-[acyl-carrier protein] | intracellular | 2.3.1.41 | MetaCyc_GHQR_2798_MONOMER or MetaCyc_GHQR_4202_MONOMER | -
MNXR61508_i | CO(2) + a 3-oxoacyl-[acp] + holo-[acyl-carrier protein] ⇌ a malonyl-[acp] + acyl-[acyl-carrier protein] | intracellular | 2.3.1.41 | MetaCyc_GHQR_268_MONOMER or MetaCyc_GHQR_2386_MONOMER or MetaCyc_GHQR_3537_MONOMER or MetaCyc_GHQR_3538_MONOMER or MetaCyc_GHQR_2798_MONOMER or MetaCyc_GHQR_4202_MONOMER | -
MNXR47463_i | CO(2) + an acetoacetyl-[acp] + holo-[acyl-carrier protein] ⇌ acetyl-[acyl-carrier protein] + a malonyl-[acp] | intracellular | 2.3.1.41 | MetaCyc_GHQR_268_MONOMER or MetaCyc_GHQR_3537_MONOMER or MetaCyc_GHQR_3538_MONOMER | -
MNXR62388_i | a 3-oxo-glutaryl-[acp] methyl ester + CoA + CO(2) ⇌ a malonyl-[acp] + malonyl-CoA methyl ester | intracellular | 2.3.1.180 | - | -
MNXR37931_i | a cis-Δ3-decenoyl-[acp] + a malonyl-[acp] ⇌ a 3-oxo-cis-Δ5-dodecenoyl-[acp] + CO(2) + holo-[acyl-carrier protein] | intracellular | - | MetaCyc_GHQR_2386_MONOMER | -
MNXR61507_i | H(+) + 5'-S-methyl-5'-thioadenosine + an acyl-homoserine lactone + holo-[acyl-carrier protein] ⇌ S-adenosyl-L-methionine + acyl-[acyl-carrier protein] | intracellular | 2.3.1.184 | MetaCyc_GHQR_590_MONOMER | -
RXN-13835 | acyl-[acyl-carrier protein] + a reduced flavodoxin + dioxygen ⇌ a 7-hydroxy-long-chain acyl-[acp]: + an oxidized flavodoxin + H2O | intracellular | - | - | -
MNXR24366_i | H2O + dGTP(3-) + an oxidized flavodoxin ⇌ a reduced flavodoxin + GTP | intracellular | - | - | -
RXN-13837 | 7-oxoheptanoyl-[acyl-carrier-protein]: + an oxidized flavodoxin + H2O ⇌ a pimelyl-[acp] + a reduced flavodoxin + H(+) | intracellular | - | - | -
RXN-13834 | acyl-[acyl-carrier protein] + 2 a reduced flavodoxin + 3 dioxygen ⇌ a pimelyl-[acp] + an n-alkanal + 2 an oxidized flavodoxin + 3 H2O + H(+) | intracellular | - | - | -
MNXR37414_i | H(+) + a pimelyl-[acp] + L-alanine zwitterion ⇌ 8-amino-7-oxononanoic acid zwitterion + CO(2) + holo-[acyl-carrier protein] | intracellular | 2.3.1.47 | MetaCyc_GHQR_2500_MONOMER | -
MNXR62128_i | H(+) + 5'-S-methyl-5'-thioadenosine + N-(3-oxododecanoyl)homoserine lactone + holo-[acyl-carrier protein] ⇌ S-adenosyl-L-methionine + a 3-oxo-dodecanoyl-[acp] | intracellular | 2.3.1.184 | - | -
MNXR20781_i | S-adenosyl-L-methionine + an inactive ribonucleoside triphosphate reductase ⇌ an active ribonucleoside triphosphate reductase + 5'-deoxyadenosine + L-methionine zwitterion | intracellular | 1.97.1.- | MetaCyc_GHQR_3164_MONOMER | -
MNXR24120_i | 2 H(+) + an epoxyqueuosine34 in tRNA + adenine + L-methionine zwitterion ⇌ a 7-aminomethyl-7-deazaguanosine34 in tRNA + S-adenosyl-L-methionine | intracellular | 2.4.99.17 | MetaCyc_GHQR_2902_MONOMER | -
MNXR63854_i | 7-ammoniomethyl-7-deazaguanine + a guanine34 in tRNA ⇌ a 7-aminomethyl-7-deazaguanosine34 in tRNA + guanine | intracellular | 2.4.2.29 | MetaCyc_GHQR_2901_MONOMER | -
MNXR62085_i | H(+) + queuine + a guanine34 in tRNA ⇌ guanine + queuosine at position 34 of a tRNA | intracellular | 2.4.2.29 | MetaCyc_GHQR_2901_MONOMER | -
MNXR49556_i | an epoxyqueuosine34 in tRNA ⇌ queuosine at position 34 of a tRNA | intracellular | - | MetaCyc_GHQR_43_MONOMER | -
MNXR62127_i | H(+) + 5'-S-methyl-5'-thioadenosine + N-(3-oxohexanoyl)homoserine lactone + holo-[acyl-carrier protein] ⇌ S-adenosyl-L-methionine + a 3-oxo-hexanoyl-[acp] | intracellular | 2.3.1.184 | - | -
MNXR62130_i | H(+) + 5'-S-methyl-5'-thioadenosine + VAI-2 + holo-[acyl-carrier protein] ⇌ S-adenosyl-L-methionine + an octanoyl-[acp] | intracellular | 2.3.1.184 | - | -
MNXR62757_i | holo-[acyl-carrier protein] + a [glycine-cleavage complex H protein] N6-octanoyl-L-lysine ⇌ an octanoyl-[acp] + glycine cleavage system lipoyl carrier | intracellular | 2.3.1.181 | MetaCyc_GHQR_2286_MONOMER | -
MNXR23950_i | H(+) + NADH(2-) + a trans oct-2-enoyl-[acp] ⇌ an octanoyl-[acp] + NAD(+) | intracellular | 1.3.1.9 | - | -
MNXR7278_i: glycine:NAD+ oxidoreductase (deaminating) | H2O + glycine + NAD(+) ⇌ H(+) + NADH(2-) + NH4(+) + glyoxylate | intracellular | 1.4.1.1, 1.4.1.10 | MetaCyc_GHQR_1514_MONOMER | -
MNXR62931_i | H(+) + 2-iminoacetate + H2O ⇌ NH4(+) + glyoxylate | intracellular | 1.4.3.19 | - | -
MNXR22522_i | 2 H2O + acetyl-CoA(4-) ⇌ 5 H(+) + CoA + glyoxylate | intracellular | - | - | -
MNXR3074_i | D-threo-isocitrate(3-) ⇌ succinate(2-) + glyoxylate | intracellular | 4.1.3.1 | MetaCyc_GHQR_4661_MONOMER | -
MNXR64188_i | H(+) + CoA + succinate(2-) + GTP ⇌ GDP(2-) + phosphate + succinyl-CoA | intracellular | 6.2.1.4 | MetaCyc_GHQR_455_MONOMER | -
MNXR63852_i | H(+) + a [2-oxoglutarate dehydrogenase E2 protein] N6-dihydrolipoyl-L-lysine + succinyl-CoA ⇌ CoA + a [2-oxoglutarate dehydrogenase E2 protein] N6-S-succinyldihydrolipoyl-L-lysine | intracellular | 2.3.1.61 | MetaCyc_GHQR_456_MONOMER | -
MNXR19607_i | 2 H(+) + a [2-oxoglutarate dehydrogenase E2 protein] N6-lipoyl-L-lysine + 2-oxoglutarate ⇌ a [2-oxoglutarate dehydrogenase E2 protein] N6-S-succinyldihydrolipoyl-L-lysine + CO(2) | intracellular | 1.2.4.2 | MetaCyc_GHQR_456_MONOMER | -
MNXR62640_i | 2 H(+) + 2-Methyl-4-amino-5-hydroxymethylpyrimidine diphosphate + 2-(2-carboxy-4-methylthiazol-5-yl)ethyl phosphate ⇌ diphosphate(3-) + CO(2) + thiamine(1+) monophosphate(2-) | intracellular | 2.5.1.3 | MetaCyc_GHQR_1793_MONOMER | -
MNXR61463_i | H(+) + 3-methyl-2-oxobutanoate + an [apo BCAA dehydrogenase E2 protein] N6-lipoyl-L-lysine ⇌ an [apo BCAA dehydrogenase E2 protein] N6-S-[2-methylpropanoyl]dihydrolipoyl-L-lysine + CO(2) | intracellular | 1.2.4.4 | - | -
MNXR19382_i | isobutyryl-CoA + an [apo BCAA dehydrogenase E2 protein] N6-dihydrolipoyl-L-lysine ⇌ an [apo BCAA dehydrogenase E2 protein] N6-S-[2-methylpropanoyl]dihydrolipoyl-L-lysine + CoA | intracellular | 2.3.1.168 | - | -
MNXR4258_i: phytanoyl-CoA, 2-oxoglutarate:oxygen oxidoreductase (2-hydroxylating) | CO(2) + succinate(2-) + 2-hydroxyphytanoyl-CoA(4-) ⇌ 2-oxoglutarate + dioxygen + phytanoyl-CoA(4-) | intracellular | 1.14.11.18 | MetaCyc_GHQR_182_MONOMER or MetaCyc_GHQR_3290_MONOMER | -
MNXR64142_i | CO(2) + succinate(2-) + a 2-hydroxy-3-methyl-branched 2,3,4-saturated fatty acyl-CoA ⇌ 2-oxoglutarate + dioxygen + a 3-methyl-branched 2,3,4-saturated fatty acyl-CoA | intracellular | 1.14.11.- | MetaCyc_GHQR_182_MONOMER or MetaCyc_GHQR_3290_MONOMER | -
MNXR9562_i: 2-oxoglutarate:oxygen oxidoreductase (decarboxylating, ethylene-forming) | 2 H(+) + 2-oxoglutarate + dioxygen ⇌ 3 CO(2) + H2O + ethene | intracellular | 1.13.12.19 | - | -
MNXR61836_i | H(+) + glycine + succinyl-CoA ⇌ CoA + CO(2) + 5-aminolevulinate | intracellular | 2.3.1.37 | MetaCyc_GHQR_1033_MONOMER or MetaCyc_GHQR_4014_MONOMER | -
MNXR9564_i | H(+) + N(omega)-hydroxyarginine + CO(2) + succinate(2-) ⇌ 2-oxoglutarate + dioxygen + L-argininium(1+) | intracellular | 1.14.11.34 | - | -
MNXR3069_i | D-threo-isocitrate(3-) + NADP(+) ⇌ CO(2) + 2-oxoglutarate + NADPH | intracellular | 1.1.1.42 | MetaCyc_GHQR_1526_MONOMER | -
MNXR731_i: R03758 | 2 H(+) + L-2-amino-3-oxobutanoate ⇌ ammonioacetone + CO(2) | intracellular | 1.1.1.103 | - | -
MNXR8535_i: (R,R)-tartrate carboxy-lyase (D-glycerate-forming) | H(+) + L-tartrate ⇌ CO(2) + D-glycerate | intracellular | 4.1.1.73 | MetaCyc_GHQR_3834_MONOMER | -
MNXR16285_i: N-carbamoyl-L-amino acid amidohydrolase | CO(2) + NH4(+) + an L-amino acid ⇌ N-carbamoyl-L-amino acid + H2O | intracellular | 3.5.1.87 | MetaCyc_GHQR_3831_MONOMER | -
MNXR16307_i: 4-(phosphonooxy)threonine:NAD oxidoreductase | NADH(2-) + 3-ammonio-2-oxopropyl phosphate(1-) + CO(2) ⇌ 4-(phosphonooxy)-L-threonine + NAD(+) | intracellular | 1.1.1.262 | MetaCyc_GHQR_2393_MONOMER | -
MNXR20704_i | H2O + octanal + NAD(+) ⇌ 2 H(+) + NADH(2-) + octanoate | intracellular | 1.2.1.3 | MetaCyc_GHQR_112_MONOMER or MetaCyc_GHQR_602_MONOMER or MetaCyc_GHQR_3417_MONOMER or MetaCyc_GHQR_3882_MONOMER | -
MNXR8926_i: Secondary_alcohol:NAD+ oxidoreductase | H(+) + NADH(2-) + ketone ⇌ a secondary alcohol + NAD(+) | intracellular | 1.1.1.1, 1.1.1.- | MetaCyc_GHQR_215_MONOMER or MetaCyc_GHQR_2239_MONOMER | -
MNXR23954_i | H(+) + NADH(2-) + a trans hexadecenoyl-[acp] ⇌ a palmitoyl-[acp] + NAD(+) | intracellular | 1.3.1.9 | - | -
MNXR37887_i | H2O + a palmitoyl-[acp] ⇌ H(+) + palmitate + holo-[acyl-carrier protein] | intracellular | 3.1.2.14 | - | -
MNXR61130_i: acyl-ACP:sn-glycerol-3-phosphate 1-O-acyltransferase | sn-glycerol 3-phosphate(2-) + acyl-[acyl-carrier protein] ⇌ 1-acyl-sn-glycerol 3-phosphate + holo-[acyl-carrier protein] | intracellular | 2.3.1.15 | - | -
MNXR61131_i: acyl-ACP:1-acyl-sn-glycerol-3-phosphate 2-O-acyltransferase | a 1,2-diacylglycerol-3-phosphate + holo-[acyl-carrier protein] ⇌ 1-acyl-sn-glycerol 3-phosphate + acyl-[acyl-carrier protein] | intracellular | 2.3.1.51 | - | -
MNXR62017_i | H(+) + holo-[acyl-carrier protein] + malonyl-CoA ⇌ CoA + a malonyl-[acp] | intracellular | 2.3.1.39 | MetaCyc_GHQR_2383_MONOMER | -
MNXR37479_i | intracellular S0 + holo-[acyl-carrier protein] ⇌ a perthiol + intracellular S0 | intracellular | - | - | -
MNXR23095_i | glutathione + intracellular S0 ⇌ S-sulfanylglutathionate(1-) | intracellular | - | - | -
MNXR24790_i | elemental sulfur + glutathione ⇌ S-sulfanylglutathionate(1-) | intracellular | - | - | -
MNXR24786_i | 6 H(+) + 4 Fe(2+) + glutathione + HSO(3)(-) ⇌ H(+) + 4 Fe(3+) + 3 H2O + S-sulfanylglutathionate(1-) | intracellular | - | - | -
MNXR37333_i | 2 H(+) + 2 S-sulfanylglutathionate(1-) ⇌ bisorganyltrisulfane + hydrogen sulfide | intracellular | - | - | -
MNXR9325_i: S-sulfanylglutathione:oxygen oxidoreductase | H2O + S-sulfanylglutathionate(1-) + dioxygen ⇌ H(+) + glutathione + HSO(3)(-) | intracellular | 1.13.11.18 | - | -
MNXR59599_i: S-(2-Hydroxyacyl)glutathione hydrolase | H2O + S-(2-hydroxyacyl)glutathione ⇌ glutathione + 2-hydroxy carboxylate | intracellular | 3.1.2.6 | MetaCyc_GHQR_700_MONOMER | -
MNXR20655_i | 2 glutathione + an oxidized glutaredoxin ⇌ glutathione disulfide(2-) + a reduced glutaredoxin | intracellular | 1.8.4.- | - | -
MNXR24028_i | H2O + arsenite(1-) + an oxidized glutaredoxin ⇌ a reduced glutaredoxin + arsenate(2-) | intracellular | 1.20.4.1 | MetaCyc_GHQR_1814_MONOMER | -
MNXR23659_i | hypoglycin A + glutathione ⇌ hypoglycin B + L-cysteinylglycine | intracellular | 2.3.2.2 | MetaCyc_GHQR_25_MONOMER or MetaCyc_GHQR_948_MONOMER or MetaCyc_GHQR_2479_MONOMER or MetaCyc_GHQR_4688_MONOMER | -
MNXR20355_i | H(+) + 2 H(+) + 2 Fe(2+) + sulfate ⇌ 2 Fe(3+) + H2O + HSO(3)(-) | intracellular | - | MetaCyc_GHQR_3185_MONOMER | -
MNXR22215_i | 2 Fe(2+) + 2 dioxygen ⇌ 2 Fe(3+) + 2 superoxide | intracellular | - | - | -
MNXR62621_i | H(+) + Fe(2+) + hydrogen peroxide ⇌ Fe(3+) + H2O + hydroxyl | intracellular | - | - | -
MNXR62372_i | H(+) + 8-oxo-dGTP ⇌ dGTP(3-) + hydroxyl | intracellular | - | - | -
MNXR62371_i | H(+) + 8-oxo-GTP ⇌ GTP + hydroxyl | intracellular | - | - | -
MNXR4893_i: superoxide:superoxide oxidoreductase | 2 H(+) + 2 superoxide ⇌ hydrogen peroxide + dioxygen | intracellular | 1.15.1.1 | MetaCyc_GHQR_3874_MONOMER | -
RXN-13991 | a 7,8-dihydroxy-long-chain acyl-[acp]: + dioxygen + a reduced flavodoxin ⇌ 7-oxoheptanoyl-[acyl-carrier-protein]: + an n-alkanal + 2 H2O + an oxidized flavodoxin | intracellular | - | - | -
RXN-13836 | a 7-hydroxy-long-chain acyl-[acp]: + a reduced flavodoxin + dioxygen ⇌ a 7,8-dihydroxy-long-chain acyl-[acp]: + an oxidized flavodoxin + H2O | intracellular | - | - | -
MNXR24365_i | H2O + dATP + an oxidized flavodoxin ⇌ ATP + a reduced flavodoxin | intracellular | - | - | -
MNXR24363_i | H2O + dCTP(3-) + an oxidized flavodoxin ⇌ a reduced flavodoxin + CTP(3-) | intracellular | - | - | -
MNXR24364_i | H2O + an oxidized flavodoxin + dUTP(3-) ⇌ UTP (3-) + a reduced flavodoxin | intracellular | - | - | -
MNXR20356_i | H(+) + an oxidized flavodoxin + NADPH ⇌ a reduced flavodoxin + NADP(+) | intracellular | 1.18.1.2 | MetaCyc_GHQR_1413_MONOMER | -
MNXR62989_i | H(+) + NADPH + 3-oxo-docosapentaenoyl-CoA ⇌ NADP(+) + 3-hydroxy-docosapentaenoyl-CoA | intracellular | 1.1.1.100 | MetaCyc_GHQR_2384_MONOMER | -
MNXR62581_i | H(+) + plastoquinone-9 + NADPH ⇌ plastoquinol-9 + NADP(+) | intracellular | 1.6.5.2 | MetaCyc_GHQR_1093_MONOMER | -
MNXR22015_i | plastoquinol-9 + 9,9',15-tri-cis-zeta-carotene ⇌ plastoquinone-9 + 15,9'-di-cis-phytofluene | intracellular | 1.3.5.5 | MetaCyc_GHQR_4050_MONOMER or MetaCyc_GHQR_4057_MONOMER | -
MNXR22014_i | plastoquinol-9 + 15,9'-di-cis-phytofluene ⇌ plastoquinone-9 + 15-cis-phytoene | intracellular | 1.3.5.5 | MetaCyc_GHQR_4050_MONOMER or MetaCyc_GHQR_4057_MONOMER | -
MNXR21412_i | 2 plastoquinol-9 + 9,9',15-tri-cis-zeta-carotene ⇌ 2 plastoquinone-9 + 15-cis-phytoene | intracellular | 1.3.5.5 | MetaCyc_GHQR_4050_MONOMER or MetaCyc_GHQR_4057_MONOMER | -
MNXR26753_i | 2 plastoquinol-9 + dioxygen ⇌ 2 plastoquinone-9 + 2 H2O + 4 hnu | intracellular | 1.10.3.9 | MetaCyc_GHQR_2585_MONOMER or MetaCyc_GHQR_2596_MONOMER or MetaCyc_GHQR_4526_MONOMER or MetaCyc_GHQR_4534_MONOMER | -
MNXR60778_i: Plastoquinol:oxidized-plastocyanin oxidoreductase | 2 H(+) + plastoquinol-9 + 2 an oxidized plastocyanin ⇌ 4 H(+) + plastoquinone-9 + 2 a reduced plastocyanin | intracellular | 1.10.9.1, 1.10.99.1 | - | -
MNXR61180_i: plastocyanin:ferredoxin oxidoreductase (light-dependent) | reduced ferredoxin + an oxidized plastocyanin ⇌ oxidized ferredoxin + hnu + a reduced plastocyanin | intracellular | 1.97.1.12 | - | -
MNXR56779_i: hydrogen:ferredoxin oxidoreductase | 2 H(+) + reduced ferredoxin ⇌ oxidized ferredoxin + H2 | intracellular | 1.12.7.2, 1.12.99.- | MetaCyc_GHQR_130_MONOMER | -
MNXR2293_i: Ferredoxin:NADP+ oxidoreductase | H(+) + 2 reduced ferredoxin + NADP(+) ⇌ 2 oxidized ferredoxin + NADPH | intracellular | 1.18.1.2 | MetaCyc_GHQR_1413_MONOMER | -
MNXR62576_i | 2 H(+) + a reduced hydrogenase 3 ⇌ an oxidized hydrogenase 3 + H2 | intracellular | - | - | -
MNXR22038_i | H(+) + a reduced hydrogenase 3 + CO(2) ⇌ an oxidized hydrogenase 3 + formate | intracellular | - | MetaCyc_GHQR_794_MONOMER | -
MNXR2834_i: GTP 7,8-8,9-dihydrolase | H2O + GTP ⇌ H(+) + formate + 7,8-dihydroneopterin 3'-triphosphate(4-) | intracellular | 3.5.4.16 | MetaCyc_GHQR_2015_MONOMER | -
MNXR63855_i | formate + oxalyl-CoA(5-) ⇌ oxalate(2-) + formyl-CoA | intracellular | 2.8.3.16 | MetaCyc_GHQR_3603_MONOMER or MetaCyc_GHQR_62_MONOMER | -
MNXR62057_i | H(+) + oxalyl-CoA(5-) ⇌ CO(2) + formyl-CoA | intracellular | 4.1.1.8 | - | -
MNXR11510_i | 2 H(+) + urea-1-carboxylate + ADP + phosphate ⇌ urea + CO(2) + H2O + ATP | intracellular | 6.3.4.6 | MetaCyc_GHQR_1141_MONOMER | -
MNXR63219_i | H(+) + a 2(R)-hydroperoxy fatty acid ⇌ CO(2) + H2O + fatty aldehyde | intracellular | - | - | -
RXN-13824 | precorrin-6B + S-adenosyl-L-methionine ⇌ precorrin-7: C44H52N4O14 + S-adenosyl-L-homocysteine + CO(2) + 3 H(+) | intracellular | - | MetaCyc_GHQR_3472_MONOMER | -
MNXR710_i | H(+) + S-adenosyl-L-homocysteine + menaquinol-8 ⇌ S-adenosyl-L-methionine + 2-demethylmenaquinol-8 | intracellular | 2.1.1.163 | MetaCyc_GHQR_87_MONOMER or MetaCyc_GHQR_2858_MONOMER | -
MNXR441_i: S-adenosyl-L-methionine:(E)-prop-1-ene-1,2,3-tricarboxylate 2'-O-methyltransferase | trans-aconitate(3-) + S-adenosyl-L-methionine ⇌ S-adenosyl-L-homocysteine + (2E)-3-(methoxycarbonyl)pent-2-enedioate(2-) | intracellular | 2.1.1.144 | MetaCyc_GHQR_1760_MONOMER | -
MNXR19359_i: R02961 | H(+) + DNA-6-Methyl-Amino-Purines + S-adenosyl-L-homocysteine ⇌ DNA-Adenines + S-adenosyl-L-methionine | intracellular | 2.1.1.72 | MetaCyc_GHQR_1631_MONOMER | -